Pyruvate metabolism in Parageobacillus toebii
Subsystem of Parageobacillus_toebii_MAG_03_testmultiplegenomes (TheMEMOLab/SalmonMicrobialGenomeAtlas_SMGA), a genome-scale metabolic model of Parageobacillus toebii. It holds 17 reactions and 33 genes.

1. aldehyde dehydrogenase (aminoacetaldehyde, nad[c]) (AACGLYDH)
   Aminoacetaldehyde + H2O + NAD+ <-> Glycine + 2 H+ + NADH  (cytosol)
   Genes: Parageobacillus_toebii_MAG_03__testmultiplegenomes.RAST.CDS.80 or Parageobacillus_toebii_MAG_03__testmultiplegenomes.RAST.CDS.1857 or Parageobacillus_toebii_MAG_03__testmultiplegenomes.RAST.CDS.1074

2. acetaldehyde dehydrogenase (acetylating) (ACALD), EC 1.2.1.10
   Acetaldehyde + CoA + NAD+ <-> Acetyl-CoA + H+ + NADH  (cytosol)
   Genes: (Parageobacillus_toebii_MAG_03__testmultiplegenomes.RAST.CDS.3186 or Parageobacillus_toebii_MAG_03__testmultiplegenomes.RAST.CDS.2661 or Parageobacillus_toebii_MAG_03__testmultiplegenomes.RAST.CDS.1073) or Parageobacillus_toebii_MAG_03__testmultiplegenomes.RAST.CDS.2637

3. Acetyl-CoA:carbon-dioxide ligase (ADP-forming) (ACCOACL)
   Acetyl-CoA + Carboxybiotin-carboxyl-carrier protein -> Holocarboxylase (biotin covalent bound to Lys residue of apoC) + Malonyl-CoA  (cytosol)
   Genes: (Parageobacillus_toebii_MAG_03__testmultiplegenomes.RAST.CDS.348 or Parageobacillus_toebii_MAG_03__testmultiplegenomes.RAST.CDS.349 or Parageobacillus_toebii_MAG_03__testmultiplegenomes.RAST.CDS.1496) and (Parageobacillus_toebii_MAG_03__testmultiplegenomes.RAST.CDS.348 or Parageobacillus_toebii_MAG_03__testmultiplegenomes.RAST.CDS.1497 or Parageobacillus_toebii_MAG_03__testmultiplegenomes.RAST.CDS.349)

4. phosphotransacetylase (PTAr), EC 2.3.1.8
   Acetyl-CoA + phosphate <-> Acetyl phosphate + CoA  (cytosol)
   Genes: Parageobacillus_toebii_MAG_03__testmultiplegenomes.RAST.CDS.1268

5. acetate kinase (ACKr), EC 2.7.2.1, 2.7.2.15
   Acetate + ATP <-> Acetyl phosphate + ADP  (cytosol)
   Genes: Parageobacillus_toebii_MAG_03__testmultiplegenomes.RAST.CDS.521

6. alcohol dehydrogenase (glycerol) (ALCD19), EC 1.1.1.21, 1.1.1.72
   D-Glyceraldehyde + H+ + NADH <-> Glycerol + NAD+  (cytosol)
   Genes: Parageobacillus_toebii_MAG_03__testmultiplegenomes.RAST.CDS.1073 or Parageobacillus_toebii_MAG_03__testmultiplegenomes.RAST.CDS.2661 or Parageobacillus_toebii_MAG_03__testmultiplegenomes.RAST.CDS.3186

7. Alcohol Dehydrogenase (D-Lactaldehyde) (ALCD22_D)
   (R)-lactaldehyde + NAD+ -> H+ + methylglyoxal + NADH  (cytosol)
   Genes: Parageobacillus_toebii_MAG_03__testmultiplegenomes.RAST.CDS.3213 or Parageobacillus_toebii_MAG_03__testmultiplegenomes.RAST.CDS.3213

8. alcohol dehydrogenase Propanal (ALCDPPAL)
   H+ + NADH + Propanal <-> NAD+ + 1-Propanol  (cytosol)
   Genes: Parageobacillus_toebii_MAG_03__testmultiplegenomes.RAST.CDS.1073 or Parageobacillus_toebii_MAG_03__testmultiplegenomes.RAST.CDS.2661 or Parageobacillus_toebii_MAG_03__testmultiplegenomes.RAST.CDS.3186

9. Dihydroxyacetone phosphotransferase (DHAPT), EC 2.7.1.121
   glycerone + Phosphoenolpyruvate -> Dihydroxyacetone phosphate + Pyruvate  (cytosol)
   Genes: Parageobacillus_toebii_MAG_03__testmultiplegenomes.RAST.CDS.837 or Parageobacillus_toebii_MAG_03__testmultiplegenomes.RAST.CDS.91 or Parageobacillus_toebii_MAG_03__testmultiplegenomes.RAST.CDS.91 or Parageobacillus_toebii_MAG_03__testmultiplegenomes.RAST.CDS.90 or Parageobacillus_toebii_MAG_03__testmultiplegenomes.RAST.CDS.89

10. Methylglyoxal Synthase (MGSA), EC 4.2.3.3
   Dihydroxyacetone phosphate -> methylglyoxal + phosphate  (cytosol)
   Genes: Parageobacillus_toebii_MAG_03__testmultiplegenomes.RAST.CDS.2786

11. 2-aceto-2-hydroxybutanoate synthase (ACHBS), EC 2.2.1.6
   2-Oxobutanoate + H+ + Pyruvate -> (S)-2-Aceto-2-hydroxybutanoate + CO2  (cytosol)
   Genes: Parageobacillus_toebii_MAG_03__testmultiplegenomes.RAST.CDS.2807 or Parageobacillus_toebii_MAG_03__testmultiplegenomes.RAST.CDS.2806

12. pyruvate dehydrogenase (PDH), EC 1.2.1, 1.2.1.51, 1.2.4.1
   CoA + NAD+ + Pyruvate -> Acetyl-CoA + CO2 + NADH  (cytosol)
   Genes: Parageobacillus_toebii_MAG_03__testmultiplegenomes.RAST.CDS.978 or Parageobacillus_toebii_MAG_03__testmultiplegenomes.RAST.CDS.977 or (Parageobacillus_toebii_MAG_03__testmultiplegenomes.RAST.CDS.975 or Parageobacillus_toebii_MAG_03__testmultiplegenomes.RAST.CDS.1706) or Parageobacillus_toebii_MAG_03__testmultiplegenomes.RAST.CDS.976

13. pyruvate formate lyase (PFL), EC 2.3.1.54
   CoA + Pyruvate -> Acetyl-CoA + Formate  (cytosol)
   Genes: Parageobacillus_toebii_MAG_03__testmultiplegenomes.RAST.CDS.2767

14. Lactaldehyde Dehydrogenase (LCADi), EC 1.2.1.22
   H2O + (S)-lactaldehyde + NAD+ -> 2 H+ + L-lactate + NADH  (cytosol)
   Genes: Parageobacillus_toebii_MAG_03__testmultiplegenomes.RAST.CDS.2178 or Parageobacillus_toebii_MAG_03__testmultiplegenomes.RAST.CDS.201

15. L-Lactate dehydrogenase (ubiquinone) (L_LACD2), EC 1.1.2.3
   L-lactate + Ubiquinone-8 -> Pyruvate + Ubiquinol-8  (cytosol)
   Genes: Parageobacillus_toebii_MAG_03__testmultiplegenomes.RAST.CDS.3036

16. L-Lactate dehydrogenase (menaquinone) (L_LACD3), EC 1.1.2.3
   L-lactate + Menaquinone 8 -> Menaquinol 8 + Pyruvate  (cytosol)
   Genes: Parageobacillus_toebii_MAG_03__testmultiplegenomes.RAST.CDS.3036

17. Malic Enzyme (NADP) (ME2), EC 1.1.1.40
   L-malate + NADP+ -> CO2 + NADPH + Pyruvate  (cytosol)
   Genes: Parageobacillus_toebii_MAG_03__testmultiplegenomes.RAST.CDS.2350 or Parageobacillus_toebii_MAG_03__testmultiplegenomes.RAST.CDS.117 or Parageobacillus_toebii_MAG_03__testmultiplegenomes.RAST.CDS.3270